Generated by homology with MetaCyc database (JunGeng/Microbiota-D3): formate assimilation into 5,10-methylenetetrahydrofolate
Organism: Phocaeicola dorei DSM 17855
3 reactions and 3 genes.

1. formate--tetrahydrofolate ligase;formate:tetrahydrofolate ligase;formyltetrahydrofolate synthetase;formate:tetrahydropteroylpolyglutamate ligase;formate-tetrahydrofolate ligase (FORMATETHFLIG-RXN), EC 6.3.4.3
   ATP + formate + H4PteGlun <-> ADP + FORMYL-THF-GLU-N + phosphate  (system)
   Genes: GKD17_RS09410

2. methenyl tetrahydrofolate cyclohydrolase;methenyltetrahydrofolate cyclohydrolase;5,10-methenyltetrahydrofolate 5-hydrolase (decyclizing);5,10-methenyl-tetrahydropteroyl-[gamma-Glu] 5-hydrolase (decyclizing) (METHENYLTHFCYCLOHYDRO-RXN), EC 3.5.4.9
   5-10-METHENYL-THF-GLU-N + H2O <-> FORMYL-THF-GLU-N + H+  (system)
   Genes: GKD17_RS17930 or folD

3. NADP-dependent methylene tetrahydrofolate dehydrogenase;NADP+-dependent methylenetetrahydrofolate dehydrogenase;NADP-dependent methylenetetrahydrofolate dehydrogenase;5,10-methylenetetrahydrofolate:NADP+ oxidoreductase (METHYLENETHFDEHYDROG-NADP-RXN), EC 1.5.1.5
   (-)CH2H4folate + NADP+ <-> 5-10-METHENYL-THF-GLU-N + NADPH  (system)
   Genes: folD